A KEGG organism pathway
Organism: Bdellovibrio bacteriovorus HD100 (Prokaryotes > Bacteria > Bdellovibrionota > Bdellovibrio) (part 5 of 5)
Genes are placed on KEGG's reference pathway by orthology. The organism may not use every step.

Further reactions:
* 4-Methyl-2-oxopentanoate <=> L-Leucine. L-Leucine + H2O + NAD+ <=> 4-Methyl-2-oxopentanoate + Ammonia + NADH + H+ (R01088, EC 1.4.1.9). Catalysed by leucine dehydrogenase: Bd2028.
* Links Enzyme N6-(lipoyl)lysine + 4-Methyl-2-oxopentanoate and [Dihydrolipoyllysine-residue (2-methylpropanoyl)transferase] S-(3-methylbutanoyl)dihydrolipoyllysine. 4-Methyl-2-oxopentanoate + Enzyme N6-(lipoyl)lysine <=> [Dihydrolipoyllysine-residue (2-methylpropanoyl)transferase] S-(3-methylbutanoyl)dihydrolipoyllysine + CO2 (R01702, EC 1.2.4.4). Catalysed by 2-oxoisovalerate dehydrogenase E1 component subunit alpha: Bd0972; 2-oxoisovalerate dehydrogenase E1 component subunit beta: Bd0974.
* GDP-D-mannuronate <=> (beta-D-Mannuronate)n. GDP-D-mannuronate + (beta-D-Mannuronate)n <=> (beta-D-Mannuronate)n + GDP (R08692, EC 2.4.1.33). Catalysed by mannuronan synthase: Bd2717.
* L-Alanine <=> Pyruvate. L-Alanine + NAD+ + H2O <=> Pyruvate + Ammonia + NADH + H+ (R00396, EC 1.4.1.1). Catalysed by alanine dehydrogenase: alaDH (Bd2478).
* L-Alanine <=> D-Alanine (R00401, EC 5.1.1.1). Catalysed by alanine racemase: alr (Bd3124).
* Pyridoxal phosphate <=> Pyridoxamine phosphate. Pyridoxamine phosphate + H2O + Oxygen <=> Pyridoxal phosphate + Ammonia + Hydrogen peroxide (R00277, EC 1.4.3.5). Catalysed by pyridoxamine 5'-phosphate oxidase: pdxH.
* O-Phospho-L-serine <=> L-Cysteine. O-Phospho-L-serine + Hydrogen sulfide <=> L-Cysteine + Orthophosphate (R07274, EC 2.5.1.47). Catalysed by cysteine synthase: unnamed protein product, cysM.
* Tryptamine <=> Indole-3-acetaldehyde. Tryptamine + H2O + Oxygen <=> Indole-3-acetaldehyde + Ammonia + Hydrogen peroxide (R02173, EC 1.4.3.4). Catalysed by monoamine oxidase: Bd2540.
* Thymine <=> Thymidine. Thymidine + Orthophosphate <=> Thymine + 2-Deoxy-D-ribose 1-phosphate (R01570, EC 2.4.2.2). Catalysed by pyrimidine-nucleoside phosphorylase: pdp.
* Thymidine <=> dTMP. ATP + Thymidine <=> ADP + dTMP (R01567, EC 2.7.1.21). Catalysed by thymidine kinase: Bd3420.
* dTTP <=> dTMP. dTTP + H2O <=> dTMP + Diphosphate (R11323, EC 3.6.1.9, 3.6.1.-). Catalysed by nucleoside triphosphate diphosphatase: Bd1485; nucleoside triphosphate pyrophosphatase: maf.
* Thymidine <=> dTMP. dTMP + H2O <=> Thymidine + Orthophosphate (R01569, EC 3.1.3.89). Catalysed by 5'-nucleotidase: Bd2777.
* 3-Hydroxypimeloyl-CoA <=> 3-Oxopimeloyl-CoA. 3-Hydroxypimeloyl-CoA + NAD+ <=> 3-Oxopimeloyl-CoA + NADH + H+ (R05305, EC 1.1.1.35). Catalysed by 3-hydroxyacyl-CoA dehydrogenase / enoyl-CoA hydratase / 3-hydroxybutyryl-CoA epimerase: Bd1836.
* 3-Oxopimeloyl-CoA <=> Glutaryl-CoA. 3-Oxopimeloyl-CoA + CoA <=> Glutaryl-CoA + Acetyl-CoA (R05586, EC 2.3.1.16). Catalysed by acetyl-CoA acyltransferase: Bd1835.
* Biotin <=> Biotinyl-5'-AMP. ATP + Biotin <=> Diphosphate + Biotinyl-5'-AMP (R01074, EC 6.3.4.15). Catalysed by BirA family transcriptional regulator, biotin operon repressor / biotin---[acetyl-CoA-carboxylase] ligase: birA (Bd2763).
* Biotinyl-5'-AMP <=> Holo-[carboxylase]. Biotinyl-5'-AMP + Apo-[carboxylase] <=> AMP + Holo-[carboxylase] (R05145, EC 6.3.4.15). Catalysed by BirA family transcriptional regulator, biotin operon repressor / biotin---[acetyl-CoA-carboxylase] ligase: birA.
* HCO3- <=> CO2. HCO3- + H+ <=> CO2 + H2O (R10092, EC 4.2.1.1). Catalysed by carbonic anhydrase: Bd1735, cah (Bd2259).
* Starch <=> Dextrin. Starch <=> Dextrin + Maltose (R02112, EC 3.2.1.1). Catalysed by alpha-amylase: amy (Bd1224).
* Maltodextrin <=> Maltose. Maltodextrin + H2O <=> Maltose (R11262, EC 3.2.1.1). Catalysed by alpha-amylase: amy.
* Maltose <=> D-Glucose. Maltose + H2O <=> 2 D-Glucose (R00028, EC 3.2.1.20). Catalysed by alpha-glucosidase: malA.
* Tetrahydrobiopterin <=> 4a-Hydroxytetrahydrobiopterin. L-Phenylalanine + Tetrahydrobiopterin + Oxygen <=> L-Tyrosine + 4a-Hydroxytetrahydrobiopterin (R07211, EC 1.14.16.1). Catalysed by phenylalanine-4-hydroxylase: unnamed protein product.
* 4a-Hydroxytetrahydrobiopterin <=> Dihydrobiopterin. 4a-Hydroxytetrahydrobiopterin <=> Dihydrobiopterin + H2O (R04734, EC 4.2.1.96). Catalysed by 4a-hydroxytetrahydrobiopterin dehydratase: pcd (Bd0889).
* Tetrahydrobiopterin <=> 7,8-Dihydrobiopterin. Tetrahydrobiopterin + NADP+ <=> 7,8-Dihydrobiopterin + NADPH + H+ (R11765, EC 1.5.1.3). Catalysed by dihydrofolate reductase: folA.
* Tyramine <=> 4-Hydroxyphenylacetaldehyde. Tyramine + H2O + Oxygen <=> 4-Hydroxyphenylacetaldehyde + Ammonia + Hydrogen peroxide (R02382, EC 1.4.3.4). Catalysed by monoamine oxidase: Bd2540.
* S-(Hydroxymethyl)glutathione <=> S-Formylglutathione. S-(Hydroxymethyl)glutathione + NAD+ <=> S-Formylglutathione + NADH + H+ (R06983, EC 1.1.1.284). Catalysed by S-(hydroxymethyl)glutathione dehydrogenase / alcohol dehydrogenase: adhC.
* S-Formylglutathione <=> Formate. S-Formylglutathione + H2O <=> Formate + Glutathione (R00527, EC 3.1.2.12). Catalysed by S-formylglutathione hydrolase: esd (Bd0899).
* Dopamine <=> 3,4-Dihydroxyphenylacetaldehyde. Dopamine + H2O + Oxygen <=> 3,4-Dihydroxyphenylacetaldehyde + Ammonia + Hydrogen peroxide (R04300, EC 1.4.3.4). Catalysed by monoamine oxidase: Bd2540.
* 3-Methoxytyramine <=> 3-Methoxy-4-hydroxyphenylacetaldehyde. 3-Methoxytyramine + H2O + Oxygen <=> 3-Methoxy-4-hydroxyphenylacetaldehyde + Hydrogen peroxide + Ammonia (R04890, EC 1.4.3.4). Catalysed by monoamine oxidase: Bd2540.
* gamma-L-Glutamyl-L-cysteine <=> 5-Oxoproline + L-Cysteine (R02743, EC 4.3.2.9). Catalysed by gamma-glutamylcyclotransferase: Bd1350.
* Propanoate <=> Propanoyl-CoA. ATP + Propanoate + CoA <=> AMP + Diphosphate + Propanoyl-CoA (R00925, EC 6.2.1.1). Catalysed by acetyl-CoA synthetase: Bd0504, acs.
* D-Tagatose 6-phosphate <=> D-Tagatose 1,6-bisphosphate. D-Tagatose 6-phosphate + ATP <=> D-Tagatose 1,6-bisphosphate + ADP (R03236, EC 2.7.1.11). Catalysed by 6-phosphofructokinase 1: unnamed protein product.
* D-Tagatose 6-phosphate <=> D-Tagatose 1,6-bisphosphate. CTP + D-Tagatose 6-phosphate <=> CDP + D-Tagatose 1,6-bisphosphate (R03237, EC 2.7.1.11). Catalysed by 6-phosphofructokinase 1: unnamed protein product.
* D-Tagatose 6-phosphate <=> D-Tagatose 1,6-bisphosphate. UTP + D-Tagatose 6-phosphate <=> UDP + D-Tagatose 1,6-bisphosphate (R03238, EC 2.7.1.11). Catalysed by 6-phosphofructokinase 1: unnamed protein product.
* D-Tagatose 6-phosphate <=> D-Tagatose 1,6-bisphosphate. ITP + D-Tagatose 6-phosphate <=> IDP + D-Tagatose 1,6-bisphosphate (R03239, EC 2.7.1.11). Catalysed by 6-phosphofructokinase 1: unnamed protein product.
* myo-Inositol 4-phosphate <=> myo-Inositol. myo-Inositol 4-phosphate + H2O <=> myo-Inositol + Orthophosphate (R01186, EC 3.1.3.25). Catalysed by myo-inositol-1(or 4)-monophosphatase: suhB.
* 4-Aminobutyraldehyde <=> 4-Aminobutanoate. 4-Aminobutyraldehyde + NADP+ + H2O <=> 4-Aminobutanoate + NADPH + H+ (R01986, EC 1.2.1.3). Catalysed by aldehyde dehydrogenase (NAD+): aldH.
* 4-Aminobutyraldehyde <=> 4-Aminobutanoate. 4-Aminobutyraldehyde + NAD+ + H2O <=> 4-Aminobutanoate + NADH + H+ (R02549, EC 1.2.1.3). Catalysed by aldehyde dehydrogenase (NAD+): aldH.
* L-Noradrenaline <=> 3,4-Dihydroxymandelaldehyde. L-Noradrenaline + H2O + Oxygen <=> 3,4-Dihydroxymandelaldehyde + Ammonia + Hydrogen peroxide (R02532, EC 1.4.3.4). Catalysed by monoamine oxidase: Bd2540.
* 3,4-Dihydroxymandelaldehyde <=> L-Adrenaline. L-Adrenaline + H2O + Oxygen <=> 3,4-Dihydroxymandelaldehyde + Methylamine + Hydrogen peroxide (R02919, EC 1.4.3.4). Catalysed by monoamine oxidase: Bd2540.
* L-Metanephrine <=> 3-Methoxy-4-hydroxyphenylglycolaldehyde. L-Metanephrine + H2O + Oxygen <=> 3-Methoxy-4-hydroxyphenylglycolaldehyde + Hydrogen peroxide + Methylamine (R04894, EC 1.4.3.4). Catalysed by monoamine oxidase: Bd2540.
* 3,4-Dihydroxymandelaldehyde <=> 3,4-Dihydroxyphenylethyleneglycol. 3,4-Dihydroxyphenylethyleneglycol + NAD+ <=> 3,4-Dihydroxymandelaldehyde + NADH + H+ (R04880, EC 1.1.1.1). Catalysed by S-(hydroxymethyl)glutathione dehydrogenase / alcohol dehydrogenase: adhC; alcohol dehydrogenase, propanol-preferring: adh.
* L-Normetanephrine <=> 3-Methoxy-4-hydroxyphenylglycolaldehyde. L-Normetanephrine + H2O + Oxygen <=> 3-Methoxy-4-hydroxyphenylglycolaldehyde + Ammonia + Hydrogen peroxide (R04893, EC 1.4.3.4). Catalysed by monoamine oxidase: Bd2540.
* N-Methylhydantoin <=> N-Carbamoylsarcosine. ATP + N-Methylhydantoin + 2 H2O <=> ADP + Orthophosphate + N-Carbamoylsarcosine (R03187, EC 3.5.2.14). Catalysed by N-methylhydantoinase A: hyuA (Bd1060); N-methylhydantoinase B: hyuB (Bd1059).
* L-Glutamate 5-semialdehyde <=> L-Glutamate. L-Glutamate 5-semialdehyde + NAD+ + H2O <=> L-Glutamate + NADH + H+ (R00245, EC 1.2.1.88). Catalysed by RHH-type transcriptional regulator, proline utilization regulon repressor / proline dehydrogenase / delta 1-pyrroline-5-carboxylate dehydrogenase: putA.
* sn-Glycerol 3-phosphate <=> Glycerol. ATP + Glycerol <=> ADP + sn-Glycerol 3-phosphate (R00847, EC 2.7.1.30). Catalysed by glycerol kinase: glpK (Bd2718).
* sn-Glycerol 3-phosphate <=> Glycerone phosphate. sn-Glycerol 3-phosphate + FAD <=> Glycerone phosphate + FADH2 (R00848, EC 1.1.5.3). Catalysed by glycerol-3-phosphate dehydrogenase: glpD (Bd0208).
* CDP-diacylglycerol <=> Phosphatidylglycerophosphate. CDP-diacylglycerol + sn-Glycerol 3-phosphate <=> CMP + Phosphatidylglycerophosphate (R01801, EC 2.7.8.5). Catalysed by CDP-diacylglycerol---glycerol-3-phosphate 3-phosphatidyltransferase: pgsA (Bd1917).
* Phosphatidylglycerophosphate <=> Phosphatidylglycerol. Phosphatidylglycerophosphate + H2O <=> Phosphatidylglycerol + Orthophosphate (R02029, EC 3.1.3.27). Catalysed by phosphatidylglycerophosphatase A: pgpA (Bd0509).
* Cardiolipin <=> Phosphatidylglycerol. 2 Phosphatidylglycerol <=> Cardiolipin + Glycerol (R07390, EC 2.7.8.-). Catalysed by cardiolipin synthase A/B: Bd2389.
* Cardiolipin <=> Phosphatidylglycerol. Phosphatidylglycerol + Phosphatidylethanolamine <=> Cardiolipin + Ethanolamine (R11062, EC 2.7.8.-). Catalysed by cardiolipin synthase C: Bd0448.
* D-Glucose 6-phosphate <=> D-Glucose. ATP + D-Glucose <=> ADP + D-Glucose 6-phosphate (R00299, EC 2.7.1.2). Catalysed by glucokinase: glk.
* D-Glucose 6-phosphate <=> D-Fructose 6-phosphate (R00771, EC 5.3.1.9). Catalysed by glucose-6-phosphate isomerase: pgi.
* Glutathione <=> Cys-Gly. Glutathione + H2O <=> Cys-Gly + L-Glutamate (R00494, EC 3.4.19.13). Catalysed by gamma-glutamyltranspeptidase / glutathione hydrolase: ggt (Bd3478).
* Cys-Gly <=> Glycine + L-Cysteine. Cys-Gly + H2O <=> L-Cysteine + Glycine (R00899, EC 3.4.11.1, 3.4.11.2). Catalysed by leucyl aminopeptidase: pepA (Bd2554), pepA (Bd3755); aminopeptidase N: pepN (Bd2521).
* Glutathione <=> (5-L-Glutamyl)-L-amino acid. Glutathione + L-Amino acid <=> Cys-Gly + (5-L-Glutamyl)-L-amino acid (R01262, EC 2.3.2.2). Catalysed by gamma-glutamyltranspeptidase / glutathione hydrolase: ggt.
* (5-L-Glutamyl)-L-amino acid <=> 5-Oxoproline. (5-L-Glutamyl)-L-amino acid <=> 5-Oxoproline + L-Amino acid (R03749, EC 4.3.2.9). Catalysed by gamma-glutamylcyclotransferase: Bd1350.
* Glutathione <=> R-S-Glutathione. RX + Glutathione <=> Halide + R-S-Glutathione (R03522, EC 2.5.1.18). Catalysed by glutathione S-transferase: gst (Bd3237), gst (Bd3594).
* R-S-Glutathione <=> R-S-Cysteinylglycine. R-S-Glutathione + H2O <=> R-S-Cysteinylglycine + L-Glutamate (R03916, EC 2.3.2.2). Catalysed by gamma-glutamyltranspeptidase / glutathione hydrolase: ggt.
* R-S-Cysteinylglycine <=> S-Substituted L-cysteine. R-S-Cysteinylglycine + H2O <=> S-Substituted L-cysteine + Glycine (R04951, EC 3.4.11.1, 3.4.11.2). Catalysed by leucyl aminopeptidase: pepA; aminopeptidase N: pepN.
* Glutathione disulfide <=> Glutathione. Hydrogen peroxide + 2 Glutathione <=> Glutathione disulfide + 2 H2O (R00274, EC 1.11.1.9). Catalysed by glutathione peroxidase: btuE (Bd0326), bsaA (Bd0522), bsaA (Bd1947).
* Nitroalkane <=> Nitrite. Ethylnitronate + Oxygen + Reduced FMN <=> Acetaldehyde + Nitrite + FMN + H2O (R00025, EC 1.13.12.16). Catalysed by nitronate monooxygenase: Bd0573, Bd2156.
* Peptide <=> L-Proline. Peptide + H2O <=> L-Proline + Peptide (R00135, EC 3.4.11.5). Catalysed by proline iminopeptidase: pip (Bd3480), Bd3609.
* L-Asparagine <=> L-Aspartate. L-Asparagine + H2O <=> L-Aspartate + Ammonia (R00485, EC 3.5.1.1). Catalysed by L-asparaginase: aspG (Bd3633).
* ITP <=> IMP. ITP + H2O <=> IMP + Diphosphate (R00720, EC 3.6.1.66). Catalysed by XTP/dITP diphosphohydrolase: Bd2701; nucleoside triphosphate diphosphatase: Bd1485.
* ITP <=> IDP. ATP + IDP <=> ADP + ITP (R00722, EC 2.7.4.6). Catalysed by nucleoside-diphosphate kinase: ndk.
* Ethanol <=> Acetaldehyde. Ethanol + NADP+ <=> Acetaldehyde + NADPH + H+ (R00746, EC 1.1.1.2). Catalysed by alcohol dehydrogenase (NADP+): adhA (Bd0900).
* Ethanol <=> Acetaldehyde. Ethanol + NAD+ <=> Acetaldehyde + NADH + H+ (R00754, EC 1.1.1.1). Catalysed by S-(hydroxymethyl)glutathione dehydrogenase / alcohol dehydrogenase: adhC; alcohol dehydrogenase, propanol-preferring: adh.
* Dolichyl phosphate D-mannose <=> GDP-mannose + Dolichyl phosphate. GDP-mannose + Dolichyl phosphate <=> GDP + Dolichyl phosphate D-mannose (R01009, EC 2.4.1.83). Catalysed by dolichol-phosphate mannosyltransferase: Bd1561.
* ADP-ribose <=> D-Ribose 5-phosphate. ADP-ribose + H2O <=> AMP + D-Ribose 5-phosphate (R01054, EC 3.6.1.13, 3.6.1.-). Catalysed by ADP-ribose diphosphatase: nudF (Bd3179).
* Cob(I)alamin <=> Cobamide coenzyme. ATP + Cob(I)alamin <=> Triphosphate + Cobamide coenzyme (R01492, EC 2.5.1.17). Catalysed by cob(I)alamin adenosyltransferase: Bd1602.
* Deoxycytidine <=> dCMP. dCMP + H2O <=> Deoxycytidine + Orthophosphate (R01664, EC 3.1.3.89). Catalysed by 5'-nucleotidase: Bd2777.
* Pyridoxal <=> Pyridoxamine. Pyridoxamine + H2O + Oxygen <=> Pyridoxal + Ammonia + Hydrogen peroxide (R01710, EC 1.4.3.5). Catalysed by pyridoxamine 5'-phosphate oxidase: pdxH.
* Pyridoxal <=> Pyridoxine. Pyridoxine + Oxygen <=> Pyridoxal + Hydrogen peroxide (R01711, EC 1.4.3.5). Catalysed by pyridoxamine 5'-phosphate oxidase: pdxH.
* (R)-S-Lactoylglutathione <=> (R)-Lactate. (R)-S-Lactoylglutathione + H2O <=> Glutathione + (R)-Lactate (R01736, EC 3.1.2.6). Catalysed by hydroxyacylglutathione hydrolase: gloB (Bd2204).
* Imidazole-4-acetaldehyde <=> Imidazole-4-acetate. Imidazole-4-acetaldehyde + NAD+ + H2O <=> Imidazole-4-acetate + NADH + H+ (R04065, EC 1.2.1.3). Catalysed by aldehyde dehydrogenase (NAD+): aldH.
* N-Methylhistamine <=> Methylimidazole acetaldehyde. N-Methylhistamine + H2O + Oxygen <=> Methylimidazole acetaldehyde + Ammonia + Hydrogen peroxide (R04674, EC 1.4.3.4). Catalysed by monoamine oxidase: Bd2540.
* Nicotinamide-beta-riboside <=> Nicotinamide. Nicotinamide-beta-riboside + Orthophosphate <=> Nicotinamide + alpha-D-Ribose 1-phosphate (R02294, EC 2.4.2.1). Catalysed by purine-nucleoside phosphorylase: pnp.
* Nicotinamide D-ribonucleotide <=> NAD+. NAD+ + H2O <=> AMP + Nicotinamide D-ribonucleotide (R00103, EC 3.6.1.9). Catalysed by nucleoside triphosphate diphosphatase: Bd1485.
* Nicotinamide D-ribonucleotide <=> NAD+. ATP + Nicotinamide D-ribonucleotide <=> Diphosphate + NAD+ (R00137, EC 2.7.7.18). Catalysed by nicotinate-nucleotide adenylyltransferase: Bd3846.
* Nicotinamide D-ribonucleotide <=> Nicotinate D-ribonucleotide. Nicotinamide D-ribonucleotide + H2O <=> Nicotinate D-ribonucleotide + Ammonia (R02322, EC 3.5.1.42). Catalysed by nicotinamide-nucleotide amidase: che (Bd0510).
* Deoxycytidine <=> Deoxyuridine. Deoxycytidine + H2O <=> Deoxyuridine + Ammonia (R02485, EC 3.5.4.5). Catalysed by cytidine deaminase: cdd.
* Deoxyuridine <=> dUMP. ATP + Deoxyuridine <=> ADP + dUMP (R02099, EC 2.7.1.21). Catalysed by thymidine kinase: Bd3420.
* Deoxyuridine <=> dUMP. dUMP + H2O <=> Deoxyuridine + Orthophosphate (R02102, EC 3.1.3.89). Catalysed by 5'-nucleotidase: Bd2777.
* Deoxyuridine <=> Uracil. Deoxyuridine + Orthophosphate <=> Uracil + 2-Deoxy-D-ribose 1-phosphate (R02484, EC 2.4.2.2, 2.4.2.1). Catalysed by pyrimidine-nucleoside phosphorylase: pdp; purine-nucleoside phosphorylase: pnp.
* (R)-S-Lactoylglutathione <=> Methylglyoxal. (R)-S-Lactoylglutathione <=> Glutathione + Methylglyoxal (R02530, EC 4.4.1.5). Catalysed by lactoylglutathione lyase: Bd2520, gloA (Bd2848).
* beta-D-Fructose 6-phosphate <=> alpha-D-Glucose 6-phosphate. alpha-D-Glucose 6-phosphate <=> beta-D-Fructose 6-phosphate (R02740, EC 5.3.1.9). Catalysed by glucose-6-phosphate isomerase: pgi.
* 2-Deoxy-D-ribose 5-phosphate <=> D-Glyceraldehyde 3-phosphate. 2-Deoxy-D-ribose 5-phosphate <=> D-Glyceraldehyde 3-phosphate + Acetaldehyde (R01066, EC 4.1.2.4). Catalysed by deoxyribose-phosphate aldolase: dra (Bd3854).
* 3-Oxoacyl-[acyl-carrier protein] <=> (3R)-3-Hydroxyacyl-[acyl-carrier protein]. (3R)-3-Hydroxyacyl-[acyl-carrier protein] + NADP+ <=> 3-Oxoacyl-[acyl-carrier protein] + NADPH + H+ (R02767, EC 1.1.1.100). Catalysed by 3-oxoacyl-[acyl-carrier protein] reductase: fabG, Bd0506.
* UDP-N-acetylmuramoyl-L-alanine <=> UDP-N-acetylmuramoyl-L-alanyl-D-glutamate. ATP + UDP-N-acetylmuramoyl-L-alanine + D-Glutamate <=> ADP + Orthophosphate + UDP-N-acetylmuramoyl-L-alanyl-D-glutamate (R02783, EC 6.3.2.9). Catalysed by UDP-N-acetylmuramoylalanine--D-glutamate ligase: murD (Bd0052), murD (Bd3200).
* UDP-N-acetylmuramoyl-L-alanyl-gamma-D-glutamyl-L-lysine <=> UDPMurNAc(oyl-L-Ala-D-gamma-Glu-L-Lys-D-Ala-D-Ala). ATP + UDP-N-acetylmuramoyl-L-alanyl-gamma-D-glutamyl-L-lysine + D-Alanyl-D-alanine <=> ADP + Orthophosphate + UDPMurNAc(oyl-L-Ala-D-gamma-Glu-L-Lys-D-Ala-D-Ala) (R04573, EC 6.3.2.10). Catalysed by UDP-N-acetylmuramoyl-tripeptide--D-alanyl-D-alanine ligase: murF.
* UDPMurNAc(oyl-L-Ala-D-gamma-Glu-L-Lys-D-Ala-D-Ala) <=> MurAc(oyl-L-Ala-D-gamma-Glu-L-Lys-D-Ala-D-Ala)-diphospho-undecaprenol. UDPMurNAc(oyl-L-Ala-D-gamma-Glu-L-Lys-D-Ala-D-Ala) + di-trans,poly-cis-Undecaprenyl phosphate <=> UMP + MurAc(oyl-L-Ala-D-gamma-Glu-L-Lys-D-Ala-D-Ala)-diphospho-undecaprenol (R05629, EC 2.7.8.13). Catalysed by phospho-N-acetylmuramoyl-pentapeptide-transferase: mraY.
* MurAc(oyl-L-Ala-D-gamma-Glu-L-Lys-D-Ala-D-Ala)-diphospho-undecaprenol <=> Undecaprenyl-diphospho-N-acetylmuramoyl-(N-acetylglucosamine)-L-alanyl-gamma-D-glutamyl-L-lysyl-D-alanyl-D-alanine. MurAc(oyl-L-Ala-D-gamma-Glu-L-Lys-D-Ala-D-Ala)-diphospho-undecaprenol + UDP-N-acetyl-alpha-D-glucosamine <=> Undecaprenyl-diphospho-N-acetylmuramoyl-(N-acetylglucosamine)-L-alanyl-gamma-D-glutamyl-L-lysyl-D-alanyl-D-alanine + UDP (R05662, EC 2.4.1.227). Catalysed by UDP-N-acetylglucosamine--N-acetylmuramyl-(pentapeptide) pyrophosphoryl-undecaprenol N-acetylglucosamine transferase: murG.
* XTP <=> Xanthosine 5'-phosphate. XTP + H2O <=> Xanthosine 5'-phosphate + Diphosphate (R02720, EC 3.6.1.66). Catalysed by XTP/dITP diphosphohydrolase: Bd2701.
* 5-Hydroxyindoleacetaldehyde <=> Serotonin. Serotonin + H2O + Oxygen <=> 5-Hydroxyindoleacetaldehyde + Ammonia + Hydrogen peroxide (R02908, EC 1.4.3.4). Catalysed by monoamine oxidase: Bd2540.
* Pantetheine <=> Pantetheine 4'-phosphate. ATP + Pantetheine <=> ADP + Pantetheine 4'-phosphate (R02971, EC 2.7.1.33). Catalysed by type III pantothenate kinase: yacB.
* UDP-N-acetylmuramoyl-L-alanine <=> UDP-N-acetylmuramate. ATP + UDP-N-acetylmuramate + L-Alanine <=> ADP + Orthophosphate + UDP-N-acetylmuramoyl-L-alanine (R03193, EC 6.3.2.8). Catalysed by UDP-N-acetylmuramate--alanine ligase: murC (Bd3196).
* 4-Trimethylammoniobutanal <=> 4-Trimethylammoniobutanoate. 4-Trimethylammoniobutanal + NAD+ + H2O <=> 4-Trimethylammoniobutanoate + NADH + H+ (R03283, EC 1.2.1.3). Catalysed by aldehyde dehydrogenase (NAD+): aldH.
* Carbamate <=> Carbamoyl phosphate. ATP + Carbamate <=> ADP + Carbamoyl phosphate (R01395, EC 6.3.5.5). Catalysed by carbamoyl-phosphate synthase large subunit: carB; carbamoyl-phosphate synthase small subunit: carA.
* D-Allose 6-phosphate <=> D-Allulose 6-phosphate (R09030, EC 5.3.1.6). Catalysed by ribose 5-phosphate isomerase B: rpiB.
* L-Selenocysteine <=> L-Alanine + Hydrogen selenide. L-Selenocysteine + Reduced acceptor <=> Hydrogen selenide + L-Alanine + Acceptor (R03599, EC 4.4.1.16). Catalysed by cysteine desulfurase / selenocysteine lyase: csdB (Bd0189).
* Hydrogen selenide <=> Selenophosphoric acid. ATP + Hydrogen selenide + H2O <=> AMP + Selenophosphoric acid + Orthophosphate (R03595, EC 2.7.9.3). Catalysed by selenide, water dikinase: selD (Bd2571).
* Glutaminyl-tRNA <=> L-Glutamine. ATP + L-Glutamine + tRNA(Gln) <=> AMP + Diphosphate + Glutaminyl-tRNA (R03652, EC 6.1.1.18). Catalysed by glutaminyl-tRNA synthetase: glnS (Bd1371).
* Aminoacetone <=> Methylglyoxal. Aminoacetone + H2O + Oxygen <=> Methylglyoxal + Ammonia + Hydrogen peroxide (R02529, EC 1.4.3.4). Catalysed by monoamine oxidase: Bd2540.
* Phylloquinone <=> Phylloquinol. Phylloquinone + NADH + H+ <=> Phylloquinol + NAD+ (R03816, EC 1.6.5.2). Catalysed by NAD(P)H dehydrogenase (quinone): Bd3715; NAD(P)H dehydrogenase (quinone): ytfG.
* Glutaminyl-tRNA <=> L-Glutamyl-tRNA(Gln). Glutaminyl-tRNA + L-Glutamate + Orthophosphate + ADP <=> L-Glutamyl-tRNA(Gln) + L-Glutamine + ATP + H2O (R03905, EC 6.3.5.7). Catalysed by aspartyl-tRNA(Asn)/glutamyl-tRNA(Gln) amidotransferase subunit A: gatA (Bd0059); aspartyl-tRNA(Asn)/glutamyl-tRNA(Gln) amidotransferase subunit B: gatB (Bd0060); aspartyl-tRNA(Asn)/glutamyl-tRNA(Gln) amidotransferase subunit C: gatC (Bd0058).
* L-Glutamyl-tRNA(Gln) <=> L-Glutamate. ATP + L-Glutamate + tRNA(Gln) <=> AMP + Diphosphate + L-Glutamyl-tRNA(Gln) (R03651, EC 6.1.1.24). Catalysed by nondiscriminating glutamyl-tRNA synthetase: gltX.
* 3-Hydroxyisovaleryl-CoA <=> 3-Methylcrotonyl-CoA. 3-Hydroxyisovaleryl-CoA <=> 3-Methylcrotonyl-CoA + H2O (R04137, EC 4.2.1.17). Catalysed by 3-hydroxyacyl-CoA dehydrogenase / enoyl-CoA hydratase / 3-hydroxybutyryl-CoA epimerase: Bd1836.
* (2S,3S)-3-Hydroxy-2-methylbutanoyl-CoA <=> 2-Methylacetoacetyl-CoA. (2S,3S)-3-Hydroxy-2-methylbutanoyl-CoA + NAD+ <=> 2-Methylacetoacetyl-CoA + NADH + H+ (R04203, EC 1.1.1.35). Catalysed by 3-hydroxyacyl-CoA dehydrogenase / enoyl-CoA hydratase / 3-hydroxybutyryl-CoA epimerase: Bd1836.
* (2S,3S)-3-Hydroxy-2-methylbutanoyl-CoA <=> 2-Methylbut-2-enoyl-CoA. (2S,3S)-3-Hydroxy-2-methylbutanoyl-CoA <=> 2-Methylbut-2-enoyl-CoA + H2O (R04204, EC 4.2.1.17). Catalysed by 3-hydroxyacyl-CoA dehydrogenase / enoyl-CoA hydratase / 3-hydroxybutyryl-CoA epimerase: Bd1836.
* 5-Hydroxyindoleacetaldehyde <=> 5-Hydroxyindoleacetate. 5-Hydroxyindoleacetaldehyde + NAD+ + H2O <=> 5-Hydroxyindoleacetate + H+ + NADH (R04903, EC 1.2.1.3). Catalysed by aldehyde dehydrogenase (NAD+): aldH.
* 5-Hydroxykynurenamine <=> 4,6-Dihydroxyquinoline. 5-Hydroxykynurenamine + H2O + Oxygen <=> 4,6-Dihydroxyquinoline + Ammonia + Hydrogen peroxide + H2O (R04908, EC 1.4.3.4). Catalysed by monoamine oxidase: Bd2540.
* Se-Methyl-L-selenocysteine <=> Methaneselenol. Se-Methyl-L-selenocysteine + H2O <=> Pyruvate + Ammonia + Methaneselenol (R09366, EC 4.4.1.1). Catalysed by cystathionine gamma-lyase: metB.
* L-Selenomethionine <=> Methaneselenol. L-Selenomethionine + H2O <=> Methaneselenol + Ammonia + 2-Oxobutanoate (R04770, EC 4.4.1.1, 4.4.1.11). Catalysed by cystathionine gamma-lyase: metB; methionine-gamma-lyase: Bd1386.
* L-Selenomethionine <=> Selenomethionyl-tRNA(Met). ATP + L-Selenomethionine + tRNA(Met) <=> AMP + Diphosphate + Selenomethionyl-tRNA(Met) (R04773, EC 6.1.1.10). Catalysed by methionyl-tRNA synthetase: metG (Bd1733).
* trans-3-Chloroacrylic acid <=> trans-3-Chloroallyl aldehyde. trans-3-Chloroallyl aldehyde + H2O <=> trans-3-Chloroacrylic acid + 2 H+ (R05237, EC 1.2.1.3). Catalysed by aldehyde dehydrogenase (NAD+): aldH.
* trans-3-Chloroallyl aldehyde <=> trans-3-Chloro-2-propene-1-ol. trans-3-Chloro-2-propene-1-ol + NAD+ <=> trans-3-Chloroallyl aldehyde + NADH + H+ (R05233, EC 1.1.1.1). Catalysed by S-(hydroxymethyl)glutathione dehydrogenase / alcohol dehydrogenase: adhC; alcohol dehydrogenase, propanol-preferring: adh.
* cis-3-Chloroacrylic acid <=> cis-3-Chloroallyl aldehyde. cis-3-Chloroallyl aldehyde + H2O <=> cis-3-Chloroacrylic acid + 2 H+ (R05238, EC 1.2.1.3). Catalysed by aldehyde dehydrogenase (NAD+): aldH.
* cis-3-Chloroallyl aldehyde <=> cis-3-Chloro-2-propene-1-ol. cis-3-Chloro-2-propene-1-ol + NAD+ <=> cis-3-Chloroallyl aldehyde + NADH + H+ (R05234, EC 1.1.1.1). Catalysed by S-(hydroxymethyl)glutathione dehydrogenase / alcohol dehydrogenase: adhC; alcohol dehydrogenase, propanol-preferring: adh.
* Chloroacetic acid <=> Chloroacetaldehyde. Chloroacetaldehyde + NAD+ + H2O <=> Chloroacetic acid + NADH + H+ (R05286, EC 1.2.1.3). Catalysed by aldehyde dehydrogenase (NAD+): aldH.
* Chloroacetic acid <=> Glycolate. Chloroacetic acid + H2O <=> Glycolate + Hydrochloric acid (R05287, EC 3.8.1.2). Catalysed by 2-haloacid dehalogenase: Bd2040.
* L-Allothreonine <=> Glycine. L-Allothreonine <=> Glycine + Acetaldehyde (R06171, EC 4.1.2.48). Catalysed by threonine aldolase: lta.
* (R)-Lipoate <=> Lipoyl-AMP. ATP + (R)-Lipoate <=> Diphosphate + Lipoyl-AMP (R07770, EC 6.3.1.20). Catalysed by lipoate---protein ligase: lplA.
* L-Allothreonine <=> L-2-Amino-3-oxobutanoic acid. L-Allothreonine + NADP+ <=> L-2-Amino-3-oxobutanoic acid + NADPH + H+ (R10851, EC 1.1.1.381). Catalysed by 3-hydroxy acid dehydrogenase / malonic semialdehyde reductase: Bd1317.
* (S)-2-Aminobutanoate <=> 2-Oxobutanoate. (S)-2-Aminobutanoate + 2-Oxoglutarate <=> 2-Oxobutanoate + L-Glutamate (R10991, EC 2.6.1.42). Catalysed by branched-chain amino acid aminotransferase: ilvE.
* (S)-2-Aminobutanoate <=> gamma-L-Glutamyl-L-2-aminobutyrate. ATP + L-Glutamate + (S)-2-Aminobutanoate <=> ADP + Orthophosphate + gamma-L-Glutamyl-L-2-aminobutyrate (R10993, EC 6.3.2.2). Catalysed by glutamate---cysteine ligase: gshA.
* (R)-Lipoate <=> Enzyme N6-(lipoyl)lysine. ATP + (R)-Lipoate + [Lipoyl-carrier protein]-L-lysine <=> Protein N6-(lipoyl)lysine + AMP + Diphosphate (R11143, EC 6.3.1.20). Catalysed by lipoate---protein ligase: lplA.
* H. pylori KDO2-lipid IVA <=> Stearoyl-KDO2-lipid IVA. Octadecanoyl-[acyl-carrier protein] + H. pylori KDO2-lipid IVA <=> Stearoyl-KDO2-lipid IVA + Acyl-carrier protein (R12193, EC 2.3.1.-). Catalysed by Kdo2-lipid IVA lauroyltransferase/acyltransferase: msbB.
* (R)-Lipoate <=> Lipoylprotein. ATP + (R)-Lipoate + Glycine cleavage system H <=> Lipoylprotein + AMP + Diphosphate (R12433, EC 6.3.1.20). Catalysed by lipoate---protein ligase: lplA.
* Dihydrolipoate <=> Dihydrolipoyl-AMP. ATP + Dihydrolipoate <=> Dihydrolipoyl-AMP + Diphosphate (R12434). Catalysed by lipoate---protein ligase: lplA.
* Acyl-[acyl-carrier protein] + Malonyl-[acyl-carrier protein] <=> 3-Oxoacyl-[acyl-carrier protein] + CO2 + Acyl-carrier protein (R02768, EC 2.3.1.179). Catalysed by 3-oxoacyl-[acyl-carrier-protein] synthase II: fabF.

Other genes on the map:
* fixP (Bd2613): cytochrome-c oxidase fixP chain [K00406]
* Bd2612: hypothetical protein predicted by Glimmer/Critica [K00407]
* Bd3068: acyl-CoA desaturase [K00507; EC 1.14.19.1]
* atpB (Bd0009): ATP synthase F0, A subunit [K02108]
* atpF (Bd3902): ATP synthase B chain [K02109]
* atpF (Bd3903): ATP synthase B chain [K02109]
* atpE_H (Bd0010): ATP synthase subunit C [K02110]
* atpA (Bd3899): ATP synthase F1, alpha subunit [K02111; EC 7.1.2.2, 7.2.2.1]
* atpB (Bd3897): ATP synthase beta chain [K02112; EC 7.1.2.2, 7.2.2.1]
* atpD (Bd3900): ATP synthase, delta (OSCP) subunit, ATP synthase, delta (OSCP) subunit [K02113]
* atpC (Bd3896): ATP synthase epsilon subunit [K02114]
* atpG (Bd3898): ATP synthase gamma chain [K02115]
* ctaD (Bd0287): cytochrome c oxidase subunit I [K02274; EC 7.1.1.9]
* ctaC (Bd0286): cytochrome c oxidase, subunit II [K02275; EC 7.1.1.9]
* ctaE (Bd0288): cytochrome c oxidase subunit III [K02276; EC 7.1.1.9]
* Bd0289: hypothetical protein predicted by Glimmer/Critica [K02277; EC 7.1.1.9]
* rfaF (Bd1504): ADP-heptose:LPS heptosyltransferase II [K02843; EC 2.4.99.24]
* Bd0618: putative lipopolysaccharide biosynthesis protein [K02849; EC 2.4.99.25]
* Bd3213: cell division protein [K03587; EC 3.4.16.4]
* Bd0141: penicillin-binding protein [K03814; EC 2.4.99.28]
* mtgA (Bd2847): monofunctional biosynthetic peptidoglycan transglycosylase [K03814; EC 2.4.99.28]
* ndh (Bd0332): NADH dehydrogenase [K03885; EC 1.6.5.9]
* pbpB (Bd3522): penicillin-binding protein transpeptidase domain [K05364]
* mrcB (Bd3351): penicillin-binding protein 1B [K05365; EC 2.4.99.28, 3.4.16.4]
* mrcA (Bd0160): penicillin-binding protein 1A [K05366; EC 2.4.99.28, 3.4.16.4]
* pbpC (Bd0297): bifunctional penicillin-binding protein [K05367; EC 2.4.99.28]
* Bd2460: penicillin-binding protein [K05515; EC 3.4.16.4]
* dacA (Bd2044): InterPro: D-alanyl-D-alanine carboxypeptidase 1 (S11) family; hypothetical protein [K07258; EC 3.4.16.4]
* dacB (Bd3244): D-Ala-D-Ala carboxypeptidase 3 (S13) family [K07259; EC 3.4.16.4, 3.4.21.-]
* fixN (Bd2611): cytochrome c oxidase, cbb3-type, subunit I [K15862; EC 7.1.1.9]
* Bd0592: hypothetical Membrane Spanning Protein [K16937; EC 1.8.5.2]

Name of this pathway: Metabolic pathways - Bdellovibrio bacteriovorus HD100
KEGG pathway bba01100

Modules complete in this genome:
* Cysteine biosynthesis, serine => cysteine (M00021)
* C10-C20 isoprenoid biosynthesis, bacteria (M00364)
* Adenine ribonucleotide biosynthesis, IMP => ADP,ATP (M00049)
* Guanine ribonucleotide biosynthesis, IMP => GDP,GTP (M00050)
* Pyrimidine ribonucleotide biosynthesis, UMP => UDP/UTP,CDP/CTP (M00052)
* Cytochrome c oxidase, cbb3-type (M00156)
* Deoxyribonucleotide biosynthesis, ADP/GDP/CDP/UDP => dATP/dGTP/dCTP/dUTP (M00053)
* beta-Oxidation, acyl-CoA synthesis (M00086)
* CMP-KDO biosynthesis, ribulose-5P => CMP-KDO (M00063)
* Cysteine biosynthesis, homocysteine + serine => cysteine (M00338)
* Histidine degradation, histidine => N-formiminoglutamate => glutamate (M00045)
* NADH:quinone oxidoreductase, prokaryotes (M00144)
* Citrate cycle, first carbon oxidation, oxaloacetate => 2-oxoglutarate (M00010)
* Citrate cycle, second carbon oxidation, 2-oxoglutarate => oxaloacetate (M00011)
* Glycolysis, core module involving three-carbon compounds (M00002)
* PRPP biosynthesis, ribose-5P => PRPP (M00005)
* Glycolysis (Embden-Meyerhof pathway), glucose => pyruvate (M00001)
* NAD biosynthesis, aspartate => quinolinate => NAD (M00115)
* Pentose phosphate pathway, non-oxidative phase, fructose-6P => ribose-5P (M00007)
* Citrate cycle (TCA cycle, Krebs cycle) (M00009)
* Coenzyme A biosynthesis, pantothenate => CoA (M00120)
* Lycopene biosynthesis, geranylgeranyl-PP => lycopene (M00097)
* Cytochrome c oxidase, prokaryotes (M00155)
* UDP-Glc biosynthesis, Glc => UDP-Glc (M00549)
* Glycine cleavage system (M00621)
* F-type ATPase, prokaryotes and chloroplasts (M00157)
* CAM (Crassulacean acid metabolism), dark (M00168)
* Pyruvate oxidation, pyruvate => acetyl-CoA (M00307)
* beta-Oxidation (M00087)
* Phosphatidylethanolamine (PE) biosynthesis, PA => PS => PE (M00093)
* CAM (Crassulacean acid metabolism), light (M00169)
* Pyrimidine deoxyribonucleotide biosynthesis, UDP => dTTP (M00938)
* UDP-L-FucNAc biosynthesis, UDP-GlcNAc => UDP-L-FucNAc (M00923)
* Proline degradation, proline => glutamate (M00970)
* UDP-GlcNAc biosynthesis, prokaryotes, Fru-6P => UDP-GlcNAc (M00909)
* Aerobactin biosynthesis, lysine => aerobactin (M00918)
* UDP-MurNAc biosynthesis, Fru-6P => UDP-MurNAc (M00995)
* PreQ1 biosynthesis, GTP => 7-Aminomethyl-7-deazaguanine (M00988)
* Methylcitrate cycle (M00982)

Related pathways:
* Glycolysis / Gluconeogenesis; Citrate cycle (TCA cycle); Pentose phosphate pathway; Pentose and glucuronate interconversions; Fructose and mannose metabolism; Galactose metabolism; Fatty acid biosynthesis; Fatty acid degradation; Ubiquinone and other terpenoid-quinone biosynthesis; Oxidative phosphorylation; Arginine biosynthesis; Purine metabolism; Pyrimidine metabolism; Alanine, aspartate and glutamate metabolism; Glycine, serine and threonine metabolism; Monobactam biosynthesis; Cysteine and methionine metabolism; Valine, leucine and isoleucine degradation; Valine, leucine and isoleucine biosynthesis; Lysine biosynthesis; Lysine degradation; Arginine and proline metabolism; Histidine metabolism; Tyrosine metabolism; Phenylalanine metabolism; Benzoate degradation; Tryptophan metabolism; Phenylalanine, tyrosine and tryptophan biosynthesis; Novobiocin biosynthesis; beta-Alanine metabolism; Taurine and hypotaurine metabolism; Selenocompound metabolism; Cyanoamino acid metabolism; D-Amino acid metabolism; Glutathione metabolism; Starch and sucrose metabolism; Amino sugar and nucleotide sugar metabolism; Streptomycin biosynthesis; Polyketide sugar unit biosynthesis; Acarbose and validamycin biosynthesis; Lipopolysaccharide biosynthesis; O-Antigen nucleotide sugar biosynthesis; Exopolysaccharide biosynthesis; Peptidoglycan biosynthesis; Teichoic acid biosynthesis; Glycerolipid metabolism; Inositol phosphate metabolism; Glycerophospholipid metabolism; alpha-Linolenic acid metabolism; Pyruvate metabolism; Chloroalkane and chloroalkene degradation; Naphthalene degradation; Glyoxylate and dicarboxylate metabolism; Propanoate metabolism; Styrene degradation; Butanoate metabolism; One carbon pool by folate; Methane metabolism; Carbon fixation by Calvin cycle; Other carbon fixation pathways; Thiamine metabolism; Riboflavin metabolism; Vitamin B6 metabolism; Nicotinate and nicotinamide metabolism; Pantothenate and CoA biosynthesis; Biotin metabolism; Lipoic acid metabolism; Folate biosynthesis; Porphyrin metabolism; Terpenoid backbone biosynthesis; Carotenoid biosynthesis; Pinene, camphor and geraniol degradation; Nitrogen metabolism; Sulfur metabolism; Caprolactam degradation; Biosynthesis of various other secondary metabolites; Biosynthesis of various plant secondary metabolites; Biosynthesis of unsaturated fatty acids
